Glycosphingolipid metabolism in an organism or community that the file does not name
Subsystem of iCHO3K_cho_generic_unblocked (LewisLabUCSD/iCHO3K), a genome-scale metabolic model of an organism or community that the file does not name. It holds 61 reactions and 53 genes.
The model file names no subsystems; reactions are grouped by the subsystem or pathway that their identifiers have in BiGG, VMH, KEGG or MetaCyc, so a group may be only a fragment of its pathway.

- d-galactosyl-n-acylsphingosine + h2o => n-acylsphingosine + d-glucose in the lysosome. Galactosylceramidase, encoded by 100751905.
- (gal)3 (glc)1 (glcnac)1 (lfuc)2 (cer)1 + gdp c10h12n5o11p2 + H+ <=> type ib glycolipid + gdp-l-fucose in the cytosol. 3-Galactosyl-N-Acetylglucosaminide 4-Alpha-L-Fucosyltransferase, no gene assigned.
- lc4cer + gdp-l-fucose => fuc-alpha1->2gal-beta1->3glcnac-beta1->3gal-beta1->4glc-beta1-1'cer + gdp c10h12n5o11p2 + H+ in the cytosol. Galactoside 2-Alpha-L-Fucosyltransferase, encoded by 100757047.
- fuc-alpha1->2gal-beta1->3glcnac-beta1->3gal-beta1->4glc-beta1-1'cer + udp-n-acetyl-d-galactosamine => type ia glycolipid + H+ + udp c9h11n2o12p2 in the cytosol. HMR 0867, no gene assigned.
- type ia glycolipid + gdp-l-fucose => (gal)2 (galnac)1 (glc)1 (glcnac)1 (lfuc)2 (cer)1 + gdp c10h12n5o11p2 + H+ in the cytosol. 3-Galactosyl-N-Acetylglucosaminide 4-Alpha-L-Fucosyltransferase, no gene assigned.
- fuc-alpha1->2gal-beta1->3glcnac-beta1->3gal-beta1->4glc-beta1-1'cer + udpgalactose => type ib glycolipid + H+ + udp c9h11n2o12p2 in the cytosol. Fucosylgalactoside 3-Alpha-Galactosyltransferase, no gene assigned.
- alpha-n-acetylneuraminyl-2,3-beta-d-galactosyl-1,4-n-acetyl-beta-d-glucosaminyl-1,3-beta-d-galactosyl-1,4-d-glucosylceramide + gdp-l-fucose => iv3-a-neuac,iii3-a-fuc-nlc4cer + gdp c10h12n5o11p2 + H+ in the cytosol. 4-Galactosyl-N-Acetylglucosaminide 3-Alpha-L-Fucosyltransferase, encoded by 100689036 or 100772214 or 100754814.
- nLc6Cer + gdp-l-fucose => iii3fuc-nlc6cer + gdp c10h12n5o11p2 + H+ in the cytosol. 4-Galactosyl-N-Acetylglucosaminide 3-Alpha-L-Fucosyltransferase, encoded by 100689084 or 100689083 or 100689036 or 100754814.
- n-acylsphingosine + udpgalactose => d-galactosyl-n-acylsphingosine + H+ + udp c9h11n2o12p2 in the cytosol. RE2677, no gene assigned.
- d-galactosyl-n-acylsphingosine + udpgalactose => digalactosylceramide + H+ + udp c9h11n2o12p2 in the cytosol. RE2666, no gene assigned.
- n-acylsphingosine + udpgalactose => d-galactosyl-n-acylsphingosine + H+ + udp c9h11n2o12p2 in the extracellular space. RE2677, no gene assigned.
- n-acylsphingosine + udpgalactose => d-galactosyl-n-acylsphingosine + H+ + udp c9h11n2o12p2 in the Golgi apparatus. RE2677, encoded by 100757466.
- n-acylsphingosine + udpgalactose => d-galactosyl-n-acylsphingosine + H+ + udp c9h11n2o12p2 in the nucleus. RE2677, no gene assigned.
- n-acylsphingosine + udpgalactose => d-galactosyl-n-acylsphingosine + H+ + udp c9h11n2o12p2 in the endoplasmic reticulum. RE2677, encoded by 100772408 or 100689438.
- d-glucosyl-n-acylsphingosine + udpgalactose => galactosyl glucosyl ceramide + H+ + udp c9h11n2o12p2 in the cytosol. RE2680, no gene assigned.
- galactosyl glucosyl ceramide + udp-n-acetyl-d-galactosamine => gibberellin a2 + H+ + udp c9h11n2o12p2 in the cytosol. (N-Acetylneuraminyl)-Galactosylglucosylceramide N-Acetylgalactosaminyltransferase, encoded by 100764682.
- gibberellin a2 + udpgalactose => gibberellin a1(1-) + H+ + udp c9h11n2o12p2 in the cytosol. Ganglioside Galactosyltransferase, encoded by 100751197 or 100751197.
- cmp-n-acetylneuraminate + gibberellin a1(1-) => cmp c9h12n3o8p + gm1b + H+ in the cytosol. Beta-Galactoside Alpha-2, 3-Sialyltransferase, encoded by 113830741 or 100689440 or 100767717.
- cmp-n-acetylneuraminate + gm1b => cmp c9h12n3o8p + gd1c + H+ in the cytosol. HMR 0822, encoded by 100750766.
- cmp-n-acetylneuraminate + gm1b => cmp c9h12n3o8p + n-acetylneuraminosyl-d-galactosyl-n-acetyl-d-galactosaminyl-(n-acetylneuraminosyl)-d-galactosyl-d-glucosylceramide dianion + H+ in the cytosol. HMR 0823, encoded by 100759381 or 100759065 or 100757138 or 100762285.
- cmp-n-acetylneuraminate + n-acetylneuraminosyl-d-galactosyl-n-acetyl-d-galactosaminyl-(n-acetylneuraminosyl)-d-galactosyl-d-glucosylceramide dianion => cmp c9h12n3o8p + gt1a + H+ in the cytosol. HMR 0839, encoded by 100750766.
- cmp-n-acetylneuraminate + gt1a => cmp c9h12n3o8p + gq1b + H+ in the cytosol. Alpha-N-Acetylneuraminate Alpha-2, 8-Sialyltransferase, encoded by 100768920.
- gq1b + h2o => n-acetylneuraminate + gt1b in the cytosol. Exo-Alpha-Sialidase, encoded by 100689301 or 100689090 or 100689373.
- cmp-n-acetylneuraminate + gt1b => cmp c9h12n3o8p + gq1b + H+ in the cytosol. HMR 0846, encoded by 100750766.
- cmp-n-acetylneuraminate + gt1b => cmp c9h12n3o8p + gq1balpha + H+ in the cytosol. HMR 0848, encoded by 100757138.
- cmp-n-acetylneuraminate + n-acetylneuraminosyl-d-galactosyl-n-acetyl-d-galactosaminyl-(n-acetylneuraminosyl)-d-galactosyl-d-glucosylceramide dianion => cmp c9h12n3o8p + gt1b + H+ in the cytosol. Alpha-N-Acetylneuraminate Alpha-2, 8-Sialyltransferase, encoded by 100768920.
- gibberellin a1(1-) + h2o => gibberellin a2 + d-galactose in the cytosol. Beta-Galactosidase, encoded by 100766856 or 100768265 or 100767446.
- gibberellin a2 + h2o => n-acetyl-d-galactosamine + galactosyl glucosyl ceramide in the cytosol. Beta-N-Acetylhexosaminidase, encoded by (100756663 or 100756951 or 100766960) and 100773287 and 100750552.
- cmp-n-acetylneuraminate + galactosyl glucosyl ceramide => cmp c9h12n3o8p + alpha-n-acetylneuraminosyl-(2->3)-beta-d-galactosyl-(1->4)-beta-d-glucosylceramide(1-); gm3 + H+ in the cytosol. Lactosylceramide Alpha-2, 3-Sialyltransferase, encoded by 100754838.
- alpha-n-acetylneuraminosyl-(2->3)-beta-d-galactosyl-(1->4)-beta-d-glucosylceramide(1-); gm3 + h2o => n-acetylneuraminate + galactosyl glucosyl ceramide in the cytosol. Exo-Alpha-Sialidase, encoded by 100689301 or 100689090 or 100774175 or 100689373.
- galactosyl glucosyl ceramide + udp-n-acetyl-d-glucosamine => lactotriaosylceramide + H+ + udp c9h11n2o12p2 in the cytosol. Lactosylceramide 1, 3-N-Acetyl-Beta-D-Glucosaminyltransferase, encoded by 100757919.
- lactotriaosylceramide + udpgalactose => lc4cer + H+ + udp c9h11n2o12p2 in the cytosol. Glucosaminylgalactosylglucosylceramide Beta-Galactosyltransferase, encoded by 100766715 or 100761765 or 100755714.
- lactotriaosylceramide + udpgalactose => paragloboside + H+ + udp c9h11n2o12p2 in the cytosol. HMR 0875, encoded by 100689430 or 100689434 or 100689435 or 100689346.
- paragloboside + cmp-n-acetylneuraminate => alpha-n-acetylneuraminyl-2,3-beta-d-galactosyl-1,4-n-acetyl-beta-d-glucosaminyl-1,3-beta-d-galactosyl-1,4-d-glucosylceramide + cmp c9h12n3o8p + H+ in the cytosol. Neolactotetraosylceramide Alpha-2, 3-Sialyltransferase, encoded by 100771326.
- alpha-n-acetylneuraminyl-2,3-beta-d-galactosyl-1,4-n-acetyl-beta-d-glucosaminyl-1,3-beta-d-galactosyl-1,4-d-glucosylceramide + cmp-n-acetylneuraminate => 3',8'-ld1 + cmp c9h12n3o8p + H+ in the cytosol. Alpha-N-Acetylneuraminate Alpha-2, 8-Sialyltransferase, encoded by 100768920.
- paragloboside + udp-n-acetyl-d-glucosamine => nlc5cer + H+ + udp c9h11n2o12p2 in the cytosol. N-Acetyllactosaminide Beta-1, 3-N-Acetylglucosaminyltransferase, encoded by 100766691 or 100762253 or 100769077 or 100773213.
- nlc5cer + udpgalactose => nLc6Cer + H+ + udp c9h11n2o12p2 in the cytosol. HMR 0890, encoded by 100689430 or 100689434 or 100689435 or 100689346.
- cmp-n-acetylneuraminate + nLc6Cer => vi3neuac-nlc6cer + cmp c9h12n3o8p + H+ in the cytosol. HMR 0910, encoded by 100771326.
- alpha-n-acetylneuraminosyl-(2->3)-beta-d-galactosyl-(1->4)-beta-d-glucosylceramide(1-); gm3 + udp-n-acetyl-d-galactosamine => n-acetyl-beta-d-galactosaminyl-(1->4)-[alpha-n-acetylneuraminosyl-(2->3)]-beta-d-galactosyl-beta-d-glucosyl-(1<->1)-ceramide anion + H+ + udp c9h11n2o12p2 in the cytosol. (N-Acetylneuraminyl)-Galactosylglucosylceramide N-Acetylgalactosaminyltransferase, encoded by 100764682.
- n-acetyl-beta-d-galactosaminyl-(1->4)-[alpha-n-acetylneuraminosyl-(2->3)]-beta-d-galactosyl-beta-d-glucosyl-(1<->1)-ceramide anion + h2o => n-acetyl-d-galactosamine + alpha-n-acetylneuraminosyl-(2->3)-beta-d-galactosyl-(1->4)-beta-d-glucosylceramide(1-); gm3 in the cytosol. Beta-N-Acetylhexosaminidase, encoded by 100756663 or 100756951 or 100766960 or 100773287 or 100750552.
- cmp-n-acetylneuraminate + alpha-n-acetylneuraminosyl-(2->3)-beta-d-galactosyl-(1->4)-beta-d-glucosylceramide(1-); gm3 => cmp c9h12n3o8p + gd3 + H+ in the cytosol. Alpha-N-Acetylneuraminate Alpha-2, 8-Sialyltransferase, encoded by 100768920.
- gd3 + udp-n-acetyl-d-galactosamine => gd2 + H+ + udp c9h11n2o12p2 in the cytosol. (N-Acetylneuraminyl)-Galactosylglucosylceramide N-Acetylgalactosaminyltransferase, encoded by 100764682.
- gd2 + udpgalactose => gd1b + H+ + udp c9h11n2o12p2 in the cytosol. Ganglioside Galactosyltransferase, encoded by 100751197 or 100751197.
- cmp-n-acetylneuraminate + gd1b => cmp c9h12n3o8p + gt1b + H+ in the cytosol. Beta-Galactoside Alpha-2, 3-Sialyltransferase, encoded by 113830741 or 100689440 or 100767717.
- cmp-n-acetylneuraminate + gd3 => cmp c9h12n3o8p + gt3 + H+ in the cytosol. Alpha-N-Acetylneuraminate Alpha-2, 8-Sialyltransferase, encoded by 100750766 or 100768920.
- n-acetyl-beta-d-galactosaminyl-(1->4)-[alpha-n-acetylneuraminosyl-(2->3)]-beta-d-galactosyl-beta-d-glucosyl-(1<->1)-ceramide anion + udpgalactose => ganglioside gm1 + H+ + udp c9h11n2o12p2 in the cytosol. Ganglioside Galactosyltransferase, encoded by 100751197 or 100751197.
- ganglioside gm1 + h2o => d-galactose + n-acetyl-beta-d-galactosaminyl-(1->4)-[alpha-n-acetylneuraminosyl-(2->3)]-beta-d-galactosyl-beta-d-glucosyl-(1<->1)-ceramide anion in the cytosol. Beta-Galactosidase, encoded by 100766856 or 100768265 or 100767446.
- cmp-n-acetylneuraminate + n-acetyl-beta-d-galactosaminyl-(1->4)-[alpha-n-acetylneuraminosyl-(2->3)]-beta-d-galactosyl-beta-d-glucosyl-(1<->1)-ceramide anion => cmp c9h12n3o8p + gd2 + H+ in the cytosol. Alpha-N-Acetylneuraminate Alpha-2, 8-Sialyltransferase, encoded by 100768920.
- cmp-n-acetylneuraminate + ganglioside gm1 => cmp c9h12n3o8p + n-acetylneuraminosyl-d-galactosyl-n-acetyl-d-galactosaminyl-(n-acetylneuraminosyl)-d-galactosyl-d-glucosylceramide dianion + H+ in the cytosol. Beta-Galactoside Alpha-2, 3-Sialyltransferase, encoded by 113830741 or 100689440 or 100767717.
- cmp-n-acetylneuraminate + ganglioside gm1 => cmp c9h12n3o8p + gd1b + H+ in the cytosol. Alpha-N-Acetylneuraminate Alpha-2, 8-Sialyltransferase, encoded by 100768920.
- cmp-n-acetylneuraminate + gibberellin a2 => cmp c9h12n3o8p + n-acetyl-beta-d-galactosaminyl-(1->4)-[alpha-n-acetylneuraminosyl-(2->3)]-beta-d-galactosyl-beta-d-glucosyl-(1<->1)-ceramide anion + H+ in the cytosol. Lactosylceramide Alpha-2, 3-Sialyltransferase, encoded by 113836690 or 100754838.
- cmp-n-acetylneuraminate + gibberellin a1(1-) => cmp c9h12n3o8p + ganglioside gm1 + H+ in the cytosol. Lactosylceramide Alpha-2, 3-Sialyltransferase, encoded by 100754838.
- h2o + trihexosyl ceramide => d-galactose + galactosyl glucosyl ceramide in the cytosol. Alpha-Galactosidase, encoded by 100752709.
- trihexosyl ceramide + udp-n-acetyl-d-galactosamine => globoside + H+ + udp c9h11n2o12p2 in the cytosol. Globotriaosylceramide 3-Beta-N-Acetylgalactosaminyltransferase, encoded by 100756438.
- globoside + h2o => n-acetyl-d-galactosamine + trihexosyl ceramide in the cytosol. Beta-N-Acetylhexosaminidase, encoded by 100756663 or 100756951 or 100766960 or 100773287 or 100750552.
- globoside + udp-n-acetyl-d-galactosamine => n-acetyl-d-galactosaminyl-n-acetyl-d-galactosaminyl-1,3-d-galactosyl-1,4-d-galactosyl-1,4-d-glucosylceramide + H+ + udp c9h11n2o12p2 in the cytosol. Globoside Alpha-N-Acetylgalactosaminyltransferase, encoded by 100771256.
- n-acetyl-d-galactosaminyl-n-acetyl-d-galactosaminyl-1,3-d-galactosyl-1,4-d-galactosyl-1,4-d-glucosylceramide + h2o => n-acetyl-d-galactosamine + globoside in the cytosol. Alpha-N-Acetylgalactosaminidase, encoded by 100751670.
- trihexosyl ceramide + udp-n-acetyl-d-galactosamine => globoside + H+ + udp c9h11n2o12p2 in the lysosome. Globotriaosylceramide 3-Beta-N-Acetylgalactosaminyltransferase, encoded by 100756438.
- globoside + h2o => n-acetyl-d-galactosamine + trihexosyl ceramide in the lysosome. Beta-N-Acetylhexosaminidase, encoded by 100756663 or 100756951 or 100766960 or 100773287 or 100750552.
- gm2a + n-acetyl-beta-d-galactosaminyl-(1->4)-[alpha-n-acetylneuraminosyl-(2->3)]-beta-d-galactosyl-beta-d-glucosyl-(1<->1)-ceramide anion => gm2a:gm2-ganglioside in the lysosome. HMR 0835, encoded by 100759507.
- gm2a:gm2-ganglioside + h2o => gm2a + n-acetyl-d-galactosamine + alpha-n-acetylneuraminosyl-(2->3)-beta-d-galactosyl-(1->4)-beta-d-glucosylceramide(1-); gm3 in the lysosome. Beta-N-Acetylhexosaminidase, encoded by 100756663 or 100756951 or 100766960 or 100773287 or 100750552.